One subsystem of Path2Models BMID000000142728, a genome-scale metabolic model of Mycobacterium chubuense (strain NBB4): 20 reactions and 46 genes.
The model assigns no subsystems; reactions are grouped by the KEGG pathway of their KEGG reaction, so a group may be only a fragment of its pathway. Arrows are two-way because the pipeline did not curate directions.

- H(+) + 2-Hydroxy-6-oxonona-2,4-diene-1,9-dioate ⇌ dioxygen + 3-(2,3-dihydroxyphenyl)propanoate in the intracellular. R04376 (EC 1.13.11.16), encoded by Mycch_3688.
- H2O + NAD(+) + 3-(2,3-dihydroxyphenyl)propanoate ⇌ H(+) + NADH(2-) + 3-(3-hydroxyphenyl)propanoate + dioxygen in the intracellular. 3-(3-hydroxyphenyl)propanoate,NADH:oxygen oxidoreductase (2-hydroxylating) (EC 1.14.13.127), encoded by Mycch_3689.
- H(+) + NADH(2-) + 3-coumarate + dioxygen ⇌ 2,3-dihydroxy-trans-cinnamate + H2O + NAD(+) in the intracellular. (2E)-3-(3-hydroxyphenyl)prop-2-enoate,NADH:oxygen oxidoreductase (2-hydroxylating) (EC 1.14.13.127), encoded by Mycch_3689.
- H(+) + 2-hydroxy-6-ketononatrienedioate ⇌ 2,3-dihydroxy-trans-cinnamate + dioxygen in the intracellular. R06788 (EC 1.13.11.16), encoded by Mycch_3688.
- H2O + dioxygen + phenylethylamine ⇌ NH4(+) + hydrogen peroxide + phenylacetaldehyde in the intracellular. Phenethylamine:oxygen oxidoreductase (deaminating) (EC 1.4.3.21, 1.4.3.22, 1.4.3.4, 1.4.3.6), encoded by Mycch_3038 or Mycch_1513 or Mycch_4901.
- H2O + D-phenylalanine zwitterion + an oxidized electron acceptor ⇌ NH4(+) + keto-phenylpyruvate + AH2 in the intracellular. D-phenylalanine:acceptor oxidoreductase (deaminating) (EC 1.4.99.1), encoded by Mycch_4178.
- H(+) + H2O + 2-phenylacetamide ⇌ H(+) + NH4(+) + phenylacetate in the intracellular. 2-phenylacetamide amidohydrolase (EC 3.5.1.4), encoded by Mycch_1967 or Mycch_2884 or Mycch_3351.
- H2O + NAD(+) + L-phenylalanine ⇌ H(+) + NADH(2-) + NH4(+) + keto-phenylpyruvate in the intracellular. L-phenylalanine:NAD+ oxidoreductase (deaminating) (EC 1.4.1.20, 1.4.1.9), encoded by Mycch_0981 or Mycch_2527 or Mycch_4959.
- H(+) + NADH(2-) + phenylacetaldehyde ⇌ 2-phenylethanol + NAD(+) in the intracellular. Phenylethylalcohol:NAD+ oxidoreductase (EC 1.1.1.1, 1.1.1.90), encoded by Mycch_0111.
- H(+) + NADH(2-) + 3-oxoadipyl-CoA(5-) ⇌ 3-hydroxyadipyl-CoA + NAD(+) in the intracellular. (S)-3-hydroxyacyl-CoA:NAD+ oxidoreductase (EC 1.1.1.157, 1.1.1.35), encoded by Mycch_0580 or Mycch_4432.
- H2O + 2,3-didehydroadipoyl-CoA ⇌ 3-hydroxyadipyl-CoA in the intracellular. (3S)-3-hydroxyacyl-CoA hydro-lyase (EC 4.2.1.17), encoded by Mycch_0561 or Mycch_0869 or Mycch_0909 or Mycch_0911 or Mycch_1612 or Mycch_1734 or Mycch_1808 or Mycch_2053 or Mycch_2459 or Mycch_3526 or Mycch_3990 or Mycch_4093 or Mycch_4094 or Mycch_4246 or Mycch_4377 or Mycch_4550 or Mycch_4577 or Mycch_4644 or Mycch_4962 or Mycch_5255 or Mycch_5592 or Mycch_5918 or Mycch_4432.
- H(+) + NADH(2-) + acetyl-CoA(4-) ⇌ CoA + acetaldehyde + NAD(+) in the intracellular. acetaldehyde:NAD+ oxidoreductase (CoA-acetylating) (EC 1.2.1.10), encoded by Mycch_1189 or Mycch_1596 or Mycch_4600.
- pyruvate + acetaldehyde ⇌ 4-hydroxy-2-oxopentanoate in the intracellular. 4-hydroxy-2-oxopentanoate pyruvate-lyase (acetaldehyde-forming) (EC 4.1.3.39), encoded by Mycch_1595 or Mycch_4599.
- H2O + dioxygen + L-phenylalanine ⇌ NH4(+) + keto-phenylpyruvate + hydrogen peroxide in the intracellular. L-Phenylalanine:oxygen oxidoreductase (deaminating) (EC 1.4.3.2), encoded by Mycch_0981 or Mycch_2527 or Mycch_4959.
- 2-oxoglutarate + L-phenylalanine ⇌ keto-phenylpyruvate + L-glutamate in the intracellular. L-Phenylalanine:2-oxoglutarate aminotransferase (EC 2.6.1.1, 2.6.1.24, 2.6.1.42, 2.6.1.5, 2.6.1.57, 2.6.1.58, 2.6.1.60, 2.6.1.7, 2.6.1.9), encoded by Mycch_0981 or Mycch_2527 or Mycch_4959.
- pyruvate + L-phenylalanine ⇌ keto-phenylpyruvate + L-alanine zwitterion in the intracellular. L-phenylalanine:pyruvate aminotransferase (EC 2.6.1.58), encoded by Mycch_0981 or Mycch_2527 or Mycch_4959.
- dioxygen + L-phenylalanine ⇌ CO(2) + 2-phenylacetamide in the intracellular. L-Phenylalanine:oxygen 2-oxidoreductase (decarboxylating) (EC 1.11.1.21, 1.11.1.7), encoded by Mycch_2701.
- benzoate + glycine ⇌ N-benzoylglycine + H2O in the intracellular. N-Benzoylglycine amidohydrolase (EC 3.5.1.32), encoded by Mycch_0271.
- oxepin-CoA ⇌ 2-(1,2-epoxy-1,2-dihydrophenyl)acetyl-CoA in the intracellular. 2-(1,2-epoxy-1,2-dihydrophenyl)acetyl-CoA isomerase (EC 5.3.3.18), encoded by Mycch_1729 or Mycch_3241.
- CoA + 3-oxo-5,6-dehydrosuberyl-CoA ⇌ acetyl-CoA(4-) + 2,3-didehydroadipoyl-CoA in the intracellular. R09839, encoded by Mycch_1729 or Mycch_3241.

Subsystem: Phenylalanine metabolism